Organism: Rattus norvegicus
Category: Metabolic

Description
A triglyceride (TG, triacylglycerol, TAG, or triacylglyceride) is an ester derived from glycerol and three fatty acids. Triglycerides are the main constituents of body fat in humans and other animals, as well as vegetable fat. They are also present in the blood to enable the bidirectional transference of adipose fat and blood glucose from the liver, and are a major component of human skin oils (Wikipedia). De novo biosynthesis of triglycerides is also known as the phosphatidic acid pathway, and it is mainly associated with the liver and adipose tissue. All membrane-localized enzymes are coloured dark green in the image. First, dihydroxyacetone phosphate (or glycerone phosphate) from glycolysis is used by the cytosolic enzyme glycerol-3-phosphate dehydrogenase [NAD(+)] to synthesize sn-glycerol 3-phosphate. Second, the mitochondrial outer membrane enzyme glycerol-3-phosphate acyltransferase esterifies an acyl-group to the sn-1 position of sn-glycerol 3-phosphate to form 1-acyl-sn-glycerol 3-phosphate (lysophosphatidic acid or LPA). The next three steps are localized to the endoplasmic reticulum membrane. The enzyme 1-acyl-sn-glycerol-3-phosphate acyltransferase converts LPA into phosphatidic acid (1,2-diacyl-sn-glycerol 3-phosphate) by esterifying an acyl-group to the sn-2 position of the glycerol backbone. Next, magnesium-dependent phosphatidate phosphatase catalyzes the conversion of phosphatidic acid into diacylglycerol. Last, the enzyme diacylglycerol O-acyltransferase synthesizes triacylglycerol from diacylglycerol and a fatty acyl-CoA.

Reactions and transport
1. NADH + Dihydroxyacetone phosphate + Hydrogen Ion => NAD + Glycerol 3-phosphate; enzyme: Glycerol-3-phosphate dehydrogenase [NAD(+)], cytoplasmic (Gpd1l)
2. Anteisopentacosanoyl-CoA + Glycerol 3-phosphate => Coenzyme A + LPA(a-25:0/0:0); enzyme: Glycerol-3-phosphate acyltransferase 2, mitochondrial (Gpat2)
3. Transport: LPA(a-25:0/0:0) [Mitochondrial Outer Membrane] => LPA(a-25:0/0:0) [Endoplasmic Reticulum Membrane]
4. LPA(a-25:0/0:0) + Anteisotridecanoyl-CoA => Coenzyme A + PA(a-25:0/a-13:0); enzyme: 1-acylglycerol-3-phosphate O-acyltransferase 1
5. PA(a-25:0/a-13:0) + Water => DG(a-25:0/a-13:0/0:0) + Phosphate; enzyme: Lipin 2
6. Isodocosanoyl-CoA + DG(a-25:0/a-13:0/0:0) => Coenzyme A + TG(a-25:0/a-13:0/i-22:0); enzyme: Diacylglycerol O-acyltransferase (Dgat1)

Linked pathways
Glycolysis via Dihydroxyacetone phosphate

Proteins
Glycerol-3-phosphate dehydrogenase [NAD(+)] (Gpd1l, D3ZAP9); Glycerol-3-phosphate acyltransferase 2, mitochondrial (Gpat2, D3ZI76); 1-acylglycerol-3-phosphate O-acyltransferase 1; Lipin 2; Diacylglycerol O-acyltransferase 1 (Dgat1, Q9ERM3)

Metabolites
Anteisopentacosanoyl-CoA; Anteisotridecanoyl-CoA; Coenzyme A; DG(a-25:0/a-13:0/0:0); Dihydroxyacetone phosphate; Glycerol 3-phosphate; Hydrogen Ion; Isodocosanoyl-CoA; LPA(a-25:0/0:0); NAD; NADH; PA(a-25:0/a-13:0); Phosphate; TG(a-25:0/a-13:0/i-22:0); Water

Pathway: De Novo Triacylglycerol Biosynthesis TG(a-25:0/a-13:0/i-22:0) (SMP0107106, PW108147)